De Novo Triacylglycerol Biosynthesis TG(20:3(5Z,8Z,11Z)/18:1(9Z)/20:3(8Z,11Z,14Z)) (PW162116)

Organism: Bos taurus
Category: Metabolic
Propagated by homology from PW035773

Description
A triglyceride (TG, triacylglycerol, TAG, or triacylglyceride) is an ester derived from glycerol and three fatty acids. Triglycerides are the main constituents of body fat in humans and other animals, as well as vegetable fat. They are also present in the blood to enable the bidirectional transference of adipose fat and blood glucose from the liver, and are a major component of human skin oils. (Wikipedia) De novo biosynthesis of triglycerides is also known as the phosphatidic acid pathway, and it is mainly associated with the liver and adipose tissue. All membrane-localized enzymes are coloured dark green in the image. First, dihydroxyacetone phosphate (or glycerone phosphate) from glycolysis is used by the cytosolic enzyme glycerol-3-phosphate dehydrogenase [NAD(+)] to synthesize sn-glycerol 3-phosphate. Second, the mitochondrial outer membrane enzyme glycerol-3-phosphate acyltransferase esterifies an acyl-group to the sn-1 position of sn-glycerol 3-phosphate to form 1-acyl-sn-glycerol 3-phosphate (lysophosphatidic acid or LPA). The next three steps are localized to the endoplasmic reticulum membrane. The enzyme 1-acyl-sn-glycerol-3-phosphate acyltransferase converts LPA into phosphatidic acid (1,2-diacyl-sn-glycerol 3-phosphate) by esterifying an acyl-group to the sn-2 position of the glycerol backbone. Next, magnesium-dependent phosphatidate phosphatase catalyzes the conversion of phosphatidic acid into diacylglycerol. Last, the enzyme diacylglycerol O-acyltransferase synthesizes triacylglycerol from diacylglycerol and a fatty acyl-CoA.

Reactions among these elements
1. Dihydroxyacetone phosphate + NADH => Glycerol 3-phosphate + NAD; enzyme: Glycerol-3-phosphate dehydrogenase [NAD(+)], cytoplasmic (GPD1)
2. Meadoyl-CoA + Glycerol 3-phosphate => Coenzyme A + LysoPA(20:3(5Z,8Z,11Z)/0:0); enzyme: Glycerol-3-phosphate acyltransferase (GNPAT)
3. LysoPA(20:3(5Z,8Z,11Z)/0:0) + Oleoyl-CoA => Coenzyme A + PA(20:3(5Z,8Z,11Z)/18:1(9Z)); enzyme: 1-Acyl-sn-glycerol-3-phosphate acyltransferase
4. PA(20:3(5Z,8Z,11Z)/18:1(9Z)) + Water => DG(20:3(5Z,8Z,11Z)/18:1(9Z)/0:0) + Phosphate; enzyme: Phosphatidate phosphatase
5. DG(20:3(5Z,8Z,11Z)/18:1(9Z)/0:0) + Dihomo-γ-Linolenoyl-CoA => TG(20:3(5Z,8Z,11Z)/18:1(9Z)/20:3(8Z,11Z,14Z)) + Coenzyme A; enzyme: Diacylglycerol O-acyltransferase

Proteins
Glycerol-3-phosphate dehydrogenase [NAD(+)], cytoplasmic (GPD1, Q5EA88)

Metabolites
Coenzyme A; DG(20:3(5Z,8Z,11Z)/18:1(9Z)/0:0); Dihomo-γ-Linolenoyl-CoA; Dihydroxyacetone phosphate; Glycerol 3-phosphate; Hydrogen Ion; LysoPA(20:3(5Z,8Z,11Z)/0:0); Meadoyl-CoA; NAD; NADH; Oleoyl-CoA; PA(20:3(5Z,8Z,11Z)/18:1(9Z)); Phosphate; TG(20:3(5Z,8Z,11Z)/18:1(9Z)/20:3(8Z,11Z,14Z)); Water